Pathway: Metabolic pathways - Roseinatronobacter sp. S2 (part 4 of 9)
KEGG pathway pbae01100
Organism: Roseinatronobacter sp. S2 (Prokaryotes > Bacteria > Alphaproteobacteria > Roseinatronobacter)
Derived from the reference map by orthology, which does not show that the pathway is active here.

beta-Oxidation (module M00087, partly present)
15) (S)-Hydroxydecanoyl-CoA <=> 3-Oxodecanoyl-CoA. (S)-Hydroxydecanoyl-CoA + NAD+ <=> 3-Oxodecanoyl-CoA + NADH + H+ (R04743, EC 1.1.1.35). Catalysed by 3-hydroxyacyl-CoA dehydrogenase: P8S53_18180.
16) 3-Oxodecanoyl-CoA <=> Octanoyl-CoA + Acetyl-CoA. Reaction R03778. No gene is listed for this step.
17) Octanoyl-CoA <=> trans-Oct-2-enoyl-CoA. Octanoyl-CoA + FAD <=> trans-Oct-2-enoyl-CoA + FADH2 (R03777, EC 1.3.99.-). Catalysed by acyl-CoA dehydrogenase: P8S53_18375.
18) trans-Oct-2-enoyl-CoA <=> (S)-3-Hydroxyoctanoyl-CoA. (S)-3-Hydroxyoctanoyl-CoA <=> trans-Oct-2-enoyl-CoA + H2O (R04746, EC 4.2.1.17). Catalysed by 3-hydroxyacyl-CoA dehydrogenase / enoyl-CoA hydratase / 3-hydroxybutyryl-CoA epimerase: P8S53_07460, P8S53_18385.
19) (S)-3-Hydroxyoctanoyl-CoA <=> 3-Oxooctanoyl-CoA. (S)-3-Hydroxyoctanoyl-CoA + NAD+ <=> 3-Oxooctanoyl-CoA + NADH + H+ (R04745, EC 1.1.1.35). Catalysed by 3-hydroxyacyl-CoA dehydrogenase / enoyl-CoA hydratase / 3-hydroxybutyryl-CoA epimerase: P8S53_07460, P8S53_18385; 3-hydroxyacyl-CoA dehydrogenase: P8S53_18180.
20) 3-Oxooctanoyl-CoA <=> Hexanoyl-CoA + Acetyl-CoA. Reaction R04747. No gene is listed for this step.
21) Hexanoyl-CoA <=> trans-Hex-2-enoyl-CoA. Hexanoyl-CoA + FAD <=> trans-Hex-2-enoyl-CoA + FADH2 (R04751, EC 1.3.99.-). Catalysed by acyl-CoA dehydrogenase: P8S53_18375.
22) trans-Hex-2-enoyl-CoA <=> (S)-Hydroxyhexanoyl-CoA. (S)-Hydroxyhexanoyl-CoA <=> trans-Hex-2-enoyl-CoA + H2O (R04749, EC 4.2.1.17). Catalysed by 3-hydroxyacyl-CoA dehydrogenase / enoyl-CoA hydratase / 3-hydroxybutyryl-CoA epimerase: P8S53_07460, P8S53_18385.
23) (S)-Hydroxyhexanoyl-CoA <=> 3-Oxohexanoyl-CoA. (S)-Hydroxyhexanoyl-CoA + NAD+ <=> 3-Oxohexanoyl-CoA + NADH + H+ (R04748, EC 1.1.1.35). Catalysed by 3-hydroxyacyl-CoA dehydrogenase / enoyl-CoA hydratase / 3-hydroxybutyryl-CoA epimerase: P8S53_07460, P8S53_18385; 3-hydroxyacyl-CoA dehydrogenase: P8S53_18180.
24) 3-Oxohexanoyl-CoA <=> Butanoyl-CoA + Acetyl-CoA. Acetyl-CoA + Butanoyl-CoA <=> CoA + 3-Oxohexanoyl-CoA (R01177, EC 2.3.1.9). Catalysed by acetyl-CoA C-acetyltransferase: P8S53_01630, P8S53_01650, P8S53_07455, bktB, P8S53_17635, P8S53_18380.
25) Butanoyl-CoA <=> Crotonoyl-CoA. Butanoyl-CoA + FAD <=> FADH2 + Crotonoyl-CoA (R01175, EC 1.3.99.-). Catalysed by acyl-CoA dehydrogenase: P8S53_18375.
26) Crotonoyl-CoA <=> (S)-3-Hydroxybutanoyl-CoA. (S)-3-Hydroxybutanoyl-CoA <=> Crotonoyl-CoA + H2O (R03026, EC 4.2.1.150, 4.2.1.17). Catalysed by short-chain-enoyl-CoA hydratase: P8S53_03235; 3-hydroxyacyl-CoA dehydrogenase / enoyl-CoA hydratase / 3-hydroxybutyryl-CoA epimerase: P8S53_07460, P8S53_18385.
27) (S)-3-Hydroxybutanoyl-CoA <=> Acetoacetyl-CoA. (S)-3-Hydroxybutanoyl-CoA + NAD+ <=> Acetoacetyl-CoA + NADH + H+ (R01975, EC 1.1.1.35). Catalysed by 3-hydroxyacyl-CoA dehydrogenase / enoyl-CoA hydratase / 3-hydroxybutyryl-CoA epimerase: P8S53_07460, P8S53_18385; 3-hydroxyacyl-CoA dehydrogenase: P8S53_18180.
28) Acetoacetyl-CoA <=> Acetyl-CoA. Reaction R00238 (P8S53_01630, P8S53_01650, P8S53_07455, bktB, P8S53_17635, P8S53_18380), as in step 1 of module M00373.

3-Hydroxypropionate bi-cycle (module M00376, partly present)
1) Acetyl-CoA <=> Malonyl-CoA. Reaction R00742 (accC, P8S53_13175, accD, accB), as in step 1 of module M00082.
2) Malonyl-CoA <=> 3-Oxopropanoate. Reaction R00740. No gene is listed for this step.
3) 3-Oxopropanoate <=> 3-Hydroxypropanoate. Reaction R09289. No gene is listed for this step.
4) 3-Hydroxypropanoate <=> 3-Hydroxypropionyl-CoA. Reaction R09286. No gene is listed for this step.
5) 3-Hydroxypropionyl-CoA <=> Propenoyl-CoA. 3-Hydroxypropionyl-CoA <=> Propenoyl-CoA + H2O (R03045, EC 4.2.1.17). Catalysed by 3-hydroxyacyl-CoA dehydrogenase / enoyl-CoA hydratase / 3-hydroxybutyryl-CoA epimerase: P8S53_07460, P8S53_18385.
6) Propenoyl-CoA <=> Propanoyl-CoA. Propanoyl-CoA + NADP+ <=> Propenoyl-CoA + NADPH + H+ (R00919, EC 1.3.1.-). Catalysed by acrylyl-CoA reductase (NADPH): acuI (P8S53_06310).
7) Propanoyl-CoA <=> (S)-Methylmalonyl-CoA. Reaction R01859 (P8S53_10040, P8S53_10015), as in step 12 of module M00373.
8) (S)-Methylmalonyl-CoA <=> (R)-Methylmalonyl-CoA. Reaction R02765 (mce), as in step 13 of module M00373.
9) (R)-Methylmalonyl-CoA <=> Succinyl-CoA. Reaction R00833 (scpA), as in step 14 of module M00373.
10) Succinyl-CoA <=> Succinate. Reaction R00406. No gene is listed for this step.
11) Succinate <=> Fumarate. Reaction R02164 (sdhA, P8S53_11235, sdhC, sdhD), as in step 8 of module M00009.
12) Fumarate <=> (S)-Malate. Reaction R01082 (fumC), as in step 9 of module M00009.
13) (S)-Malate <=> L-Malyl-CoA. Reaction R00406. No gene is listed for this step.
14) L-Malyl-CoA <=> Acetyl-CoA + Glyoxylate. Reaction R00473 (P8S53_01310), as in step 10 of module M00373.
15) From the product of step 6: Propanoyl-CoA <=> L-erythro-3-Methylmalyl-CoA. Reaction R00934 (P8S53_01310), as in step 9 of module M00373.
16) L-erythro-3-Methylmalyl-CoA <=> 2-Methylfumaryl-CoA. Reaction R05076 (P8S53_11210), as in step 8 of module M00373.
17) 2-Methylfumaryl-CoA <=> 3-Methylfumaryl-CoA. Reaction R09283. No gene is listed for this step.
18) 3-Methylfumaryl-CoA <=> (3S)-Citramalyl-CoA. Reaction R09282. No gene is listed for this step.
19) (3S)-Citramalyl-CoA <=> Acetyl-CoA + Pyruvate (R00237, EC 4.1.3.25). Catalysed by malyl-CoA/(S)-citramalyl-CoA lyase: P8S53_01310.

Reductive pentose phosphate cycle (Calvin cycle) (module M00165, partly present)
1) CO2 + D-Ribulose 1,5-bisphosphate <=> 3-Phospho-D-glycerate. Reaction R00024. No gene is listed for this step.
2) 3-Phospho-D-glycerate <=> 3-Phospho-D-glyceroyl phosphate. Reaction R01512 (P8S53_11070), as in step 7 of module M00001.
3) 3-Phospho-D-glyceroyl phosphate <=> D-Glyceraldehyde 3-phosphate. Reaction R01061 (P8S53_08555, gap), as in step 6 of module M00001.
4) D-Glyceraldehyde 3-phosphate <=> Glycerone phosphate. Reaction R01015 (tpiA), as in step 5 of module M00001.
5) D-Glyceraldehyde 3-phosphate + Glycerone phosphate <=> D-Fructose 1,6-bisphosphate. Reaction R01068 (fba, P8S53_09965), as in step 4 of module M00001.
6) D-Fructose 1,6-bisphosphate <=> D-Fructose 6-phosphate. Reaction R00762 (P8S53_18465, glpX), as in step 8 of module M00003.
7) D-Fructose 6-phosphate + D-Glyceraldehyde 3-phosphate <=> D-Erythrose 4-phosphate + D-Xylulose 5-phosphate. Reaction R01067 (tkt), as in step 1 of module M00007.
8) D-Erythrose 4-phosphate + Glycerone phosphate <=> Sedoheptulose 1,7-bisphosphate. Sedoheptulose 1,7-bisphosphate <=> Glycerone phosphate + D-Erythrose 4-phosphate (R01829, EC 4.1.2.13). Catalysed by fructose-bisphosphate aldolase, class II: fba; fructose-bisphosphate aldolase, class I: P8S53_09965.
9) From the product of step 7: D-Erythrose 4-phosphate + D-Fructose 6-phosphate <=> Sedoheptulose 7-phosphate + D-Glyceraldehyde 3-phosphate. Reaction R08575 (fsa), as in step 2 of module M00007.
10) From the product of step 8: Sedoheptulose 1,7-bisphosphate <=> Sedoheptulose 7-phosphate. Sedoheptulose 1,7-bisphosphate + H2O <=> Sedoheptulose 7-phosphate + Orthophosphate (R01845, EC 3.1.3.11, 3.1.3.37). Catalysed by fructose-1,6-bisphosphatase II / sedoheptulose-1,7-bisphosphatase: glpX.
11) Sedoheptulose 7-phosphate + D-Glyceraldehyde 3-phosphate <=> D-Ribose 5-phosphate + D-Xylulose 5-phosphate. Reaction R01641 (tkt), as in step 3 of module M00007.
12) D-Ribose 5-phosphate <=> D-Ribulose 5-phosphate. Reaction R01056 (rpiA, rpiB), as in step 5 of module M00007.
13) From the product of step 11: D-Xylulose 5-phosphate <=> D-Ribulose 5-phosphate. Reaction R01529 (rpe), as in step 4 of module M00007.
14) D-Ribulose 5-phosphate <=> D-Ribulose 1,5-bisphosphate. Reaction R01523. No gene is listed for this step.

Tetrahydrofolate biosynthesis, GTP => THF (module M00126, partly present)
1) GTP <=> Formamidopyrimidine nucleoside triphosphate. GTP + H2O <=> Formamidopyrimidine nucleoside triphosphate (R00428, EC 3.5.4.16). Catalysed by GTP cyclohydrolase IB: folE2 (P8S53_12065).
2) Formamidopyrimidine nucleoside triphosphate <=> 2,5-Diaminopyrimidine nucleoside triphosphate. Formamidopyrimidine nucleoside triphosphate + H2O <=> 2,5-Diaminopyrimidine nucleoside triphosphate + Formate (R05046, EC 3.5.4.16). Catalysed by GTP cyclohydrolase IB: folE2.
3) 2,5-Diaminopyrimidine nucleoside triphosphate <=> 2,5-Diamino-6-(5'-triphosphoryl-3',4'-trihydroxy-2'-oxopentyl)-amino-4-oxopyrimidine (R05048, EC 3.5.4.16). Catalysed by GTP cyclohydrolase IB: folE2.
4) 2,5-Diamino-6-(5'-triphosphoryl-3',4'-trihydroxy-2'-oxopentyl)-amino-4-oxopyrimidine <=> 7,8-Dihydroneopterin 3'-triphosphate. 7,8-Dihydroneopterin 3'-triphosphate + H2O <=> 2,5-Diamino-6-(5'-triphosphoryl-3',4'-trihydroxy-2'-oxopentyl)-amino-4-oxopyrimidine (R04639, EC 3.5.4.16). Catalysed by GTP cyclohydrolase IB: folE2.
5) 7,8-Dihydroneopterin 3'-triphosphate <=> Dihydroneopterin phosphate. Reaction R04638. No gene is listed for this step.
6) Dihydroneopterin phosphate <=> 7,8-Dihydroneopterin. Reaction R04621. No gene is listed for this step.
7) 7,8-Dihydroneopterin <=> 6-(Hydroxymethyl)-7,8-dihydropterin. 7,8-Dihydroneopterin <=> Glycolaldehyde + 6-(Hydroxymethyl)-7,8-dihydropterin (R03504, EC 4.1.2.25). Catalysed by 7,8-dihydroneopterin aldolase/epimerase/oxygenase: P8S53_12020.
8) 6-(Hydroxymethyl)-7,8-dihydropterin <=> 6-Hydroxymethyl-7,8-dihydropterin diphosphate. ATP + 6-(Hydroxymethyl)-7,8-dihydropterin <=> AMP + 6-Hydroxymethyl-7,8-dihydropterin diphosphate (R03503, EC 2.7.6.3). Catalysed by 2-amino-4-hydroxy-6-hydroxymethyldihydropteridine diphosphokinase: folK (P8S53_07555).
9) From the product of step 7: 6-(Hydroxymethyl)-7,8-dihydropterin <=> Dihydropteroate. 6-(Hydroxymethyl)-7,8-dihydropterin + 4-Aminobenzoate <=> Dihydropteroate + H2O (R03066, EC 2.5.1.15). Catalysed by dihydropteroate synthase: folP (P8S53_12015).
10) From the product of step 8: 6-Hydroxymethyl-7,8-dihydropterin diphosphate <=> Dihydropteroate. 6-Hydroxymethyl-7,8-dihydropterin diphosphate + 4-Aminobenzoate <=> Diphosphate + Dihydropteroate (R03067, EC 2.5.1.15). Catalysed by dihydropteroate synthase: folP.
11) Dihydropteroate <=> Dihydrofolate. ATP + Dihydropteroate + L-Glutamate <=> ADP + Orthophosphate + Dihydrofolate (R02237, EC 6.3.2.12, 6.3.2.17). Catalysed by dihydrofolate synthase / folylpolyglutamate synthase: P8S53_13105.
12) Dihydrofolate <=> Tetrahydrofolate. Tetrahydrofolate + NAD+ <=> Dihydrofolate + NADH + H+ (R00936, EC 1.5.1.3). Catalysed by dihydrofolate reductase: P8S53_12975. Alternatively: Tetrahydrofolate + NADP+ <=> Dihydrofolate + NADPH + H+ (R00939, EC 1.5.1.3). Catalysed by dihydrofolate reductase: P8S53_12975.

Cobalamin biosynthesis, anaerobic, uroporphyrinogen III => sirohydrochlorin => cobyrinate a,c-diamide (module M00924, partly present)
1) Uroporphyrinogen III <=> Precorrin 2. Reaction R03194 (cysG, cobA), as in step 1 of module M00925.
2) Precorrin 2 <=> Sirohydrochlorin. Precorrin 2 + NAD+ <=> Sirohydrochlorin + NADH + H+ (R03947, EC 1.3.1.76). Catalysed by uroporphyrin-III C-methyltransferase / precorrin-2 dehydrogenase / sirohydrochlorin ferrochelatase: cysG.
3) Sirohydrochlorin <=> Cobalt-sirohydrochlorin. Reaction R05807. No gene is listed for this step.
4) Cobalt-sirohydrochlorin <=> Cobalt-factor III. Cobalt-sirohydrochlorin + S-Adenosyl-L-methionine <=> Cobalt-factor III + S-Adenosyl-L-homocysteine (R05808, EC 2.1.1.151). Catalysed by precorrin-2/cobalt-factor-2 C20-methyltransferase: cobI.
5) Cobalt-factor III <=> Cobalt-precorrin 4. S-Adenosyl-L-methionine + Cobalt-factor III + Reduced acceptor <=> S-Adenosyl-L-homocysteine + Cobalt-precorrin 4 + Acceptor (R11580, EC 2.1.1.272). Catalysed by precorrin-3B C17-methyltransferase / cobalt-factor III methyltransferase: cobJ.
6) Cobalt-precorrin 4 <=> Cobalt-precorrin 5A. Cobalt-precorrin 4 + S-Adenosyl-L-methionine <=> Cobalt-precorrin 5A + S-Adenosyl-L-homocysteine (R05810, EC 2.1.1.271). Catalysed by precorrin-4/cobalt-precorrin-4 C11-methyltransferase: cobM.
7) Cobalt-precorrin 5A <=> Cobalt-precorrin 5B. Cobalt-precorrin 5A + H2O <=> Cobalt-precorrin 5B + Acetaldehyde (R07772, EC 3.7.1.12). Catalysed by cobalt-precorrin 5A hydrolase: P8S53_11785.
8) Cobalt-precorrin 5B <=> Cobalt-precorrin 6. Reaction R07773. No gene is listed for this step.
9) Cobalt-precorrin 6 <=> Cobalt-dihydro-precorrin 6. Cobalt-precorrin 6 + NADH + H+ <=> Cobalt-dihydro-precorrin 6 + NAD+ (R05812, EC 1.3.1.106). Catalysed by precorrin-6A/cobalt-precorrin-6A reductase: P8S53_11795.
10) Cobalt-dihydro-precorrin 6 <=> Cobalt-precorrin 7. Cobalt-dihydro-precorrin 6 + S-Adenosyl-L-methionine <=> Cobalt-precorrin 7 + S-Adenosyl-L-homocysteine + CO2 (R07774, EC 2.1.1.196). Catalysed by precorrin-6B C5,15-methyltransferase / cobalt-precorrin-6B C5,C15-methyltransferase: cbiE.
11) Cobalt-precorrin 7 <=> Cobalt-precorrin 8. Cobalt-precorrin 7 + S-Adenosyl-L-methionine <=> Cobalt-precorrin 8 + S-Adenosyl-L-homocysteine (R07775, EC 2.1.1.289). Catalysed by precorrin-6B C5,15-methyltransferase / cobalt-precorrin-6B C5,C15-methyltransferase: cbiE.
12) Cobalt-precorrin 8 <=> Cobyrinate (R05814, EC 5.4.99.60). Catalysed by precorrin-8X/cobalt-precorrin-8 methylmutase: P8S53_11810.
13) Cobyrinate <=> Cob(II)yrinate a,c diamide. Cobyrinate + 2 L-Glutamine + 2 ATP + 2 H2O <=> Cob(II)yrinate a,c diamide + 2 L-Glutamate + 2 ADP + 2 Orthophosphate (R05815, EC 6.3.5.11). Catalysed by cobyrinic acid a,c-diamide synthase: P8S53_11775.

Pentose phosphate pathway (Pentose phosphate cycle) (module M00004, partly present)
1) beta-D-Glucose 6-phosphate <=> D-Glucono-1,5-lactone 6-phosphate. Reaction R02736 (zwf), as in step 1 of module M00008. Alternatively: beta-D-Glucose 6-phosphate + NAD+ <=> D-Glucono-1,5-lactone 6-phosphate + NADH + H+ (R10907, EC 1.1.1.363). Catalysed by glucose-6-phosphate 1-dehydrogenase: zwf.
2) D-Glucono-1,5-lactone 6-phosphate <=> 6-Phospho-D-gluconate. Reaction R02035 (pgl), as in step 2 of module M00008.
3) 6-Phospho-D-gluconate <=> D-Ribulose 5-phosphate. Reaction R01528 or R10221. No gene is listed for this step.
4) D-Ribulose 5-phosphate <=> D-Xylulose 5-phosphate. Reaction R01529 (rpe), as in step 4 of module M00007.
5) From the product of step 3: D-Ribulose 5-phosphate <=> D-Ribose 5-phosphate. Reaction R01056 (rpiA, rpiB), as in step 5 of module M00007.
6) D-Ribose 5-phosphate + D-Xylulose 5-phosphate <=> Sedoheptulose 7-phosphate + D-Glyceraldehyde 3-phosphate. Reaction R01641 (tkt), as in step 3 of module M00007.
7) Sedoheptulose 7-phosphate + D-Glyceraldehyde 3-phosphate <=> D-Erythrose 4-phosphate + D-Fructose 6-phosphate. Reaction R08575 (fsa), as in step 2 of module M00007.
8) D-Erythrose 4-phosphate + D-Xylulose 5-phosphate <=> D-Fructose 6-phosphate + D-Glyceraldehyde 3-phosphate. Reaction R01067 (tkt), as in step 1 of module M00007.
9) D-Fructose 6-phosphate <=> alpha-D-Glucose 6-phosphate. Reaction R13199 (pgi), as in step 2 of module M00001.
10) alpha-D-Glucose 6-phosphate <=> beta-D-Glucose 6-phosphate (R02739, EC 5.3.1.9). Catalysed by glucose-6-phosphate isomerase: pgi.

KDO2-lipid A biosynthesis, Raetz pathway, LpxL-LpxM type (module M00060, partly present)
1) UDP-N-acetyl-alpha-D-glucosamine <=> UDP-3-O-(3-hydroxytetradecanoyl)-N-acetylglucosamine. (3R)-3-Hydroxytetradecanoyl-[acyl-carrier protein] + UDP-N-acetyl-alpha-D-glucosamine <=> Acyl-carrier protein + UDP-3-O-(3-hydroxytetradecanoyl)-N-acetylglucosamine (R04567, EC 2.3.1.129). Catalysed by UDP-N-acetylglucosamine acyltransferase: lpxA (P8S53_14785).
2) UDP-3-O-(3-hydroxytetradecanoyl)-N-acetylglucosamine <=> UDP-3-O-(3-hydroxytetradecanoyl)-D-glucosamine. UDP-3-O-(3-hydroxytetradecanoyl)-N-acetylglucosamine + H2O <=> UDP-3-O-(3-hydroxytetradecanoyl)-D-glucosamine + Acetate (R04587, EC 3.5.1.108). Catalysed by UDP-3-O-[3-hydroxymyristoyl] N-acetylglucosamine deacetylase: lpxC (P8S53_14935).
3) UDP-3-O-(3-hydroxytetradecanoyl)-D-glucosamine <=> UDP-2,3-bis(3-hydroxytetradecanoyl)glucosamine. UDP-3-O-(3-hydroxytetradecanoyl)-D-glucosamine + (3R)-3-Hydroxytetradecanoyl-[acyl-carrier protein] <=> UDP-2,3-bis(3-hydroxytetradecanoyl)glucosamine + Acyl-carrier protein (R04550, EC 2.3.1.191). Catalysed by UDP-3-O-[3-hydroxymyristoyl] glucosamine N-acyltransferase: P8S53_08960.
4) UDP-2,3-bis(3-hydroxytetradecanoyl)glucosamine <=> Lipid X. UDP-2,3-bis(3-hydroxytetradecanoyl)glucosamine + H2O <=> UMP + Lipid X (R04549, EC 3.6.1.54). Catalysed by UDP-2,3-diacylglucosamine hydrolase: lpxI (P8S53_14780).
5) UDP-2,3-bis(3-hydroxytetradecanoyl)glucosamine + Lipid X <=> Lipid A disaccharide. UDP-2,3-bis(3-hydroxytetradecanoyl)glucosamine + Lipid X <=> UDP + Lipid A disaccharide (R04606, EC 2.4.1.182). Catalysed by lipid-A-disaccharide synthase: lpxB (P8S53_14775).
6) Lipid A disaccharide <=> 2,3,2'3'-Tetrakis(3-hydroxytetradecanoyl)-D-glucosaminyl-1,6-beta-D-glucosamine 1,4'-bisphosphate. ATP + Lipid A disaccharide <=> ADP + 2,3,2'3'-Tetrakis(3-hydroxytetradecanoyl)-D-glucosaminyl-1,6-beta-D-glucosamine 1,4'-bisphosphate (R04657, EC 2.7.1.130). Catalysed by tetraacyldisaccharide 4'-kinase: lpxK (P8S53_15710).
7) 2,3,2'3'-Tetrakis(3-hydroxytetradecanoyl)-D-glucosaminyl-1,6-beta-D-glucosamine 1,4'-bisphosphate <=> 3-Deoxy-D-manno-octulosonyl-lipid IV(A). 2,3,2'3'-Tetrakis(3-hydroxytetradecanoyl)-D-glucosaminyl-1,6-beta-D-glucosamine 1,4'-bisphosphate + CMP-3-deoxy-D-manno-octulosonate <=> 3-Deoxy-D-manno-octulosonyl-lipid IV(A) + CMP (R04658, EC 2.4.99.12). Catalysed by 3-deoxy-D-manno-octulosonic-acid transferase: P8S53_08585, P8S53_15705.
8) 3-Deoxy-D-manno-octulosonyl-lipid IV(A) <=> KDO2-lipid IVA. 3-Deoxy-D-manno-octulosonyl-lipid IV(A) + CMP-3-deoxy-D-manno-octulosonate <=> KDO2-lipid IVA + CMP (R05074, EC 2.4.99.13). Catalysed by 3-deoxy-D-manno-octulosonic-acid transferase: P8S53_08585, P8S53_15705.
9) KDO2-lipid IVA <=> Lauroyl-KDO2-lipid IV(A). Dodecanoyl-[acyl-carrier protein] + KDO2-lipid IVA <=> Lauroyl-KDO2-lipid IV(A) + Acyl-carrier protein (R05146, EC 2.3.1.241). Catalysed by Kdo2-lipid IVA lauroyltransferase/acyltransferase: P8S53_03530, P8S53_16140.
10) Lauroyl-KDO2-lipid IV(A) <=> KDO2-lipid A. Reaction R05075. No gene is listed for this step.

Heme biosynthesis, plants and bacteria, glutamate => heme (module M00121, partly present)
1) L-Glutamate <=> L-Glutamyl-tRNA(Glu). tRNA(Glu) + L-Glutamate + ATP <=> L-Glutamyl-tRNA(Glu) + Diphosphate + AMP (R05578, EC 6.1.1.17). Catalysed by glutamyl-tRNA synthetase: gltX (P8S53_06810), gltX (P8S53_14740).
2) L-Glutamyl-tRNA(Glu) <=> (S)-4-Amino-5-oxopentanoate. Reaction R04109. No gene is listed for this step.
3) (S)-4-Amino-5-oxopentanoate <=> 5-Aminolevulinate. Reaction R02272. No gene is listed for this step.
4) 5-Aminolevulinate <=> Porphobilinogen. 2 5-Aminolevulinate <=> Porphobilinogen + 2 H2O (R00036, EC 4.2.1.24). Catalysed by porphobilinogen synthase: hemB (P8S53_12585).
5) Porphobilinogen <=> Hydroxymethylbilane. 4 Porphobilinogen + H2O <=> Hydroxymethylbilane + 4 Ammonia (R00084, EC 2.5.1.61). Catalysed by hydroxymethylbilane synthase: hemC (P8S53_02535).
6) Hydroxymethylbilane <=> Uroporphyrinogen III. Hydroxymethylbilane <=> Uroporphyrinogen III + H2O (R03165, EC 4.2.1.75). Catalysed by uroporphyrinogen-III synthase: P8S53_13880.
7) Uroporphyrinogen III <=> Coproporphyrinogen III. Uroporphyrinogen III <=> Coproporphyrinogen III + 4 CO2 (R03197, EC 4.1.1.37). Catalysed by uroporphyrinogen decarboxylase: hemE (P8S53_02540).
8) Coproporphyrinogen III <=> Protoporphyrinogen IX. Coproporphyrinogen III + Oxygen <=> Protoporphyrinogen IX + 2 CO2 + 2 H2O (R03220, EC 1.3.3.3). Catalysed by coproporphyrinogen III oxidase: hemF (P8S53_01680). Alternatively: Coproporphyrinogen III + 2 S-Adenosyl-L-methionine <=> Protoporphyrinogen IX + 2 CO2 + 2 L-Methionine + 2 5'-Deoxyadenosine (R06895, EC 1.3.98.3). Catalysed by oxygen-independent coproporphyrinogen III oxidase: hemN (P8S53_03470), hemN (P8S53_20660).
9) Protoporphyrinogen IX <=> Protoporphyrin. Protoporphyrinogen IX + 3 Acceptor <=> Protoporphyrin + 3 Reduced acceptor (R12605, EC 1.3.99.-). Catalysed by protoporphyrinogen IX oxidase: P8S53_01705, P8S53_14180, P8S53_18855.
10) Protoporphyrin <=> Heme. Protoporphyrin + Fe2+ <=> Heme + 2 H+ (R00310, EC 4.98.1.1). Catalysed by protoporphyrin/coproporphyrin ferrochelatase: hemH (P8S53_13580).

Reductive citrate cycle (Arnon-Buchanan cycle) (module M00173, partly present)
1) Acetyl-CoA <=> Pyruvate. Reaction R01196 or R10866. No gene is listed for this step.
2) Pyruvate <=> Phosphoenolpyruvate. ATP + Pyruvate + Orthophosphate <=> AMP + Phosphoenolpyruvate + Diphosphate (R00206, EC 2.7.9.1). Catalysed by pyruvate, orthophosphate dikinase: P8S53_12030.
3) Phosphoenolpyruvate <=> Oxaloacetate. Reaction R00345. No gene is listed for this step.
* Alternative to steps 2-3: Pyruvate <=> Oxaloacetate. ATP + Pyruvate + HCO3- <=> ADP + Orthophosphate + Oxaloacetate (R00344, EC 6.4.1.1). Catalysed by pyruvate carboxylase: P8S53_13560.
4) Oxaloacetate <=> (S)-Malate. Reaction R00342 (mdh), as in step 10 of module M00009.
5) (S)-Malate <=> Fumarate. Reaction R01082 (fumC), as in step 9 of module M00009.
6) Fumarate <=> Succinate. Reaction R02164 (sdhA, P8S53_11235, sdhC, sdhD), as in step 8 of module M00009.
7) Succinate <=> Succinyl-CoA. Reaction R00405 (sucD, sucC), as in step 7 of module M00009.
8) Succinyl-CoA <=> 2-Oxoglutarate. Reaction R01197. No gene is listed for this step.
9) 2-Oxoglutarate <=> Isocitrate. Reaction R00267 (P8S53_14300), as in step 3 of module M00009.
10) Isocitrate <=> cis-Aconitate. Reaction R01900 (acnA), as in step 2 of module M00009.
11) cis-Aconitate <=> Citrate. Reaction R01325 (acnA), as in step 2 of module M00009.
12) Citrate <=> (3S)-Citryl-CoA. Reaction R01322. No gene is listed for this step.
13) (3S)-Citryl-CoA <=> Oxaloacetate + Acetyl-CoA. Reaction R00354. No gene is listed for this step.

Riboflavin biosynthesis, plants and bacteria, GTP => riboflavin/FMN/FAD (module M00125, partly present)
1) GTP <=> 2,5-Diamino-6-(5-phospho-D-ribosylamino)pyrimidin-4(3H)-one. GTP + 4 H2O <=> Formate + 2,5-Diamino-6-(5-phospho-D-ribosylamino)pyrimidin-4(3H)-one + 2 Orthophosphate (R00425, EC 3.5.4.25). Catalysed by GTP cyclohydrolase II: ribA (P8S53_03775), ribA (P8S53_04665); 3,4-dihydroxy 2-butanone 4-phosphate synthase / GTP cyclohydrolase II: ribB (P8S53_13940).
2) 2,5-Diamino-6-(5-phospho-D-ribosylamino)pyrimidin-4(3H)-one <=> 5-Amino-6-(5'-phosphoribosylamino)uracil. 2,5-Diamino-6-(5-phospho-D-ribosylamino)pyrimidin-4(3H)-one + H2O <=> 5-Amino-6-(5'-phosphoribosylamino)uracil + Ammonia (R03459, EC 3.5.4.26). Catalysed by diaminohydroxyphosphoribosylaminopyrimidine deaminase / 5-amino-6-(5-phosphoribosylamino)uracil reductase: ribD (P8S53_14060).
3) 5-Amino-6-(5'-phosphoribosylamino)uracil <=> 5-Amino-6-(5'-phospho-D-ribitylamino)uracil. 5-Amino-6-(5'-phospho-D-ribitylamino)uracil + NADP+ <=> 5-Amino-6-(5'-phosphoribosylamino)uracil + NADPH + H+ (R03458, EC 1.1.1.193). Catalysed by diaminohydroxyphosphoribosylaminopyrimidine deaminase / 5-amino-6-(5-phosphoribosylamino)uracil reductase: ribD.
4) 5-Amino-6-(5'-phospho-D-ribitylamino)uracil <=> 5-Amino-6-(1-D-ribitylamino)uracil. Reaction R07280. No gene is listed for this step.
5) New starting compound: D-Ribulose 5-phosphate <=> L-3,4-Dihydroxybutan-2-one 4-phosphate. D-Ribulose 5-phosphate <=> L-3,4-Dihydroxybutan-2-one 4-phosphate + Formate (R07281, EC 4.1.99.12). Catalysed by 3,4-dihydroxy 2-butanone 4-phosphate synthase / GTP cyclohydrolase II: ribB.
6) 5-Amino-6-(1-D-ribitylamino)uracil + L-3,4-Dihydroxybutan-2-one 4-phosphate <=> 6,7-Dimethyl-8-(D-ribityl)lumazine. 5-Amino-6-(1-D-ribitylamino)uracil + L-3,4-Dihydroxybutan-2-one 4-phosphate <=> 6,7-Dimethyl-8-(D-ribityl)lumazine + 2 H2O + Orthophosphate (R04457, EC 2.5.1.78). Catalysed by 6,7-dimethyl-8-ribityllumazine synthase: P8S53_13935, P8S53_14090.
7) 6,7-Dimethyl-8-(D-ribityl)lumazine <=> Riboflavin. 2 6,7-Dimethyl-8-(D-ribityl)lumazine <=> Riboflavin + 5-Amino-6-(1-D-ribitylamino)uracil (R00066, EC 2.5.1.9). Catalysed by riboflavin synthase: P8S53_08625.
8) Riboflavin <=> FMN. ATP + Riboflavin <=> ADP + FMN (R00549, EC 2.7.1.26). Catalysed by riboflavin kinase / FMN adenylyltransferase: P8S53_10735.
9) FMN <=> FAD. ATP + FMN <=> Diphosphate + FAD (R00161, EC 2.7.7.2). Catalysed by riboflavin kinase / FMN adenylyltransferase: P8S53_10735.

Pimeloyl-ACP biosynthesis, BioC-BioH pathway, malonyl-ACP => pimeloyl-ACP (module M00572, partly present)
1) Malonyl-[acyl-carrier protein] <=> Malonyl-[acp] methyl ester. Reaction R09543. No gene is listed for this step.
2) Malonyl-[acp] methyl ester <=> 3-Ketoglutaryl-[acp] methyl ester. Malonyl-[acp] methyl ester + Malonyl-[acyl-carrier protein] <=> 3-Ketoglutaryl-[acp] methyl ester + CO2 + Acyl-carrier protein (R10115, EC 2.3.1.179, 2.3.1.41). Catalysed by 3-oxoacyl-[acyl-carrier-protein] synthase I: fabB; 3-oxoacyl-[acyl-carrier-protein] synthase II: fabF.
3) 3-Ketoglutaryl-[acp] methyl ester <=> 3-Hydroxyglutaryl-[acp] methyl ester. 3-Ketoglutaryl-[acp] methyl ester + NADPH + H+ <=> 3-Hydroxyglutaryl-[acp] methyl ester + NADP+ (R10116, EC 1.1.1.100). Catalysed by 3-oxoacyl-[acyl-carrier protein] reductase: P8S53_02710, fabG, P8S53_08850.
4) 3-Hydroxyglutaryl-[acp] methyl ester <=> Enoylglutaryl-[acp] methyl ester. 3-Hydroxyglutaryl-[acp] methyl ester <=> Enoylglutaryl-[acp] methyl ester + H2O (R10117, EC 4.2.1.59). Catalysed by 3-hydroxyacyl-[acyl-carrier-protein] dehydratase: fabZ.
5) Enoylglutaryl-[acp] methyl ester <=> Glutaryl-[acp] methyl ester. Enoylglutaryl-[acp] methyl ester + NADPH + H+ <=> Glutaryl-[acp] methyl ester + NADP+ (R10118, EC 1.3.1.10). Catalysed by enoyl-[acyl-carrier protein] reductase I: fabI, P8S53_15015.
6) Glutaryl-[acp] methyl ester <=> 3-Ketopimeloyl-[acp] methyl ester. Glutaryl-[acp] methyl ester + Malonyl-[acyl-carrier protein] <=> 3-Ketopimeloyl-[acp] methyl ester + CO2 + Acyl-carrier protein (R10119, EC 2.3.1.179, 2.3.1.41). Catalysed by 3-oxoacyl-[acyl-carrier-protein] synthase I: fabB; 3-oxoacyl-[acyl-carrier-protein] synthase II: fabF.
7) 3-Ketopimeloyl-[acp] methyl ester <=> 3-Hydroxypimeloyl-[acp] methyl ester. 3-Ketopimeloyl-[acp] methyl ester + NADPH + H+ <=> 3-Hydroxypimeloyl-[acp] methyl ester + NADP+ (R10120, EC 1.1.1.100). Catalysed by 3-oxoacyl-[acyl-carrier protein] reductase: P8S53_02710, fabG, P8S53_08850.
8) 3-Hydroxypimeloyl-[acp] methyl ester <=> Enoylpimeloyl-[acp] methyl ester. 3-Hydroxypimeloyl-[acp] methyl ester <=> Enoylpimeloyl-[acp] methyl ester + H2O (R10121, EC 4.2.1.59). Catalysed by 3-hydroxyacyl-[acyl-carrier-protein] dehydratase: fabZ.
9) Enoylpimeloyl-[acp] methyl ester <=> Pimeloyl-[acyl-carrier protein] methyl ester. Enoylpimeloyl-[acp] methyl ester + NADPH + H+ <=> Pimeloyl-[acyl-carrier protein] methyl ester + NADP+ (R10122, EC 1.3.1.10). Catalysed by enoyl-[acyl-carrier protein] reductase I: fabI, P8S53_15015.
10) Pimeloyl-[acyl-carrier protein] methyl ester <=> Pimeloyl-[acyl-carrier protein]. Reaction R09725. No gene is listed for this step.

De novo pyrimidine biosynthesis, glutamine (+ PRPP) => UMP (module M00051, partly present)
1) L-Glutamine <=> Carbamoyl phosphate. 2 ATP + L-Glutamine + HCO3- + H2O <=> 2 ADP + Orthophosphate + L-Glutamate + Carbamoyl phosphate (R00575, EC 6.3.5.5). Catalysed by carbamoyl-phosphate synthase large subunit: carB (P8S53_04555); carbamoyl-phosphate synthase small subunit: carA (P8S53_09985).
2) Carbamoyl phosphate <=> N-Carbamoyl-L-aspartate. Carbamoyl phosphate + L-Aspartate <=> Orthophosphate + N-Carbamoyl-L-aspartate (R01397, EC 2.1.3.2). Catalysed by aspartate carbamoyltransferase catalytic subunit: P8S53_00845.
3) N-Carbamoyl-L-aspartate <=> (S)-Dihydroorotate. (S)-Dihydroorotate + H2O <=> N-Carbamoyl-L-aspartate (R01993, EC 3.5.2.3). Catalysed by dihydroorotase: pyrC (P8S53_00855), pyrC (P8S53_08480).
4) (S)-Dihydroorotate <=> Orotate. (S)-Dihydroorotate + Quinone <=> Orotate + Hydroquinone (R01868, EC 1.3.5.2). Catalysed by dihydroorotate dehydrogenase: P8S53_07415. Alternatively: (S)-Dihydroorotate + NAD+ <=> Orotate + H+ + NADH (R01869, EC 1.3.1.14). Catalysed by dihydroorotate dehydrogenase electron transfer subunit: P8S53_16300; dihydroorotate dehydrogenase (NAD+) catalytic subunit: P8S53_16305.
5) Orotate + 5-Phospho-alpha-D-ribose 1-diphosphate <=> Orotidine 5'-phosphate. Orotidine 5'-phosphate + Diphosphate <=> Orotate + 5-Phospho-alpha-D-ribose 1-diphosphate (R01870, EC 2.4.2.10). Catalysed by orotate phosphoribosyltransferase: P8S53_08475, P8S53_16315.
6) Orotidine 5'-phosphate <=> UMP. Orotidine 5'-phosphate <=> UMP + CO2 (R00965, EC 4.1.1.23). Catalysed by orotidine-5'-phosphate decarboxylase: pyrF (P8S53_09630).
